A KEGG organism pathway
Organism: Enterobacter sp. PGRG2 (Prokaryotes > Bacteria > Enterobacteria > Enterobacter)
Projected from a reference pathway through KEGG orthologs, so not all of it need apply to this organism.

## Genes
- wcaJ (QRD42_17440): (GenBank) undecaprenyl-phosphate glucose phosphotransferase [K03606; EC 2.7.8.31]
- wcaI (QRD42_17455): (GenBank) colanic acid biosynthesis fucosyltransferase WcaI [K03208]
- wcaF (QRD42_17475): (GenBank) colanic acid biosynthesis acetyltransferase WcaF [K03818; EC 2.3.1.-]
- wcaE (QRD42_17480): (GenBank) colanic acid biosynthesis glycosyltransferase WcaE [K13683; EC 2.4.-.-]
- wcaC (QRD42_17490): (GenBank) colanic acid biosynthesis glycosyltransferase WcaC [K13684; EC 2.4.-.-]
- wcaB (QRD42_17495): (GenBank) colanic acid biosynthesis acetyltransferase WcaB [K03819; EC 2.3.1.-]
- wcaA (QRD42_17500): (GenBank) colanic acid biosynthesis glycosyltransferase WcaA [K25875]
- wcaL (QRD42_17425): (GenBank) colanic acid biosynthesis glycosyltransferase WcaL [K16703; EC 2.4.-.-]
- wcaK (QRD42_17430): (GenBank) colanic acid biosynthesis pyruvyl transferase WcaK [K16710]
- wecA (QRD42_04180): (GenBank) UDP-N-acetylglucosamine--undecaprenyl-phosphate N-acetylglucosaminephosphotransferase [K02851; EC 2.7.8.33, 2.7.8.35]
- wecG (QRD42_04135): (GenBank) lipopolysaccharide N-acetylmannosaminouronosyltransferase [K02852; EC 2.4.1.180]
- QRD42_04145: TDP-N-acetylfucosamine:lipid II N-acetylfucosaminyltransferase [K12582; EC 2.4.1.325]
- pgaC (QRD42_15855): (GenBank) poly-beta-1,6-N-acetyl-D-glucosamine synthase [K11936; EC 2.4.1.-]
- pgaC (QRD42_18940): (GenBank) poly-beta-1,6-N-acetyl-D-glucosamine synthase [K11936; EC 2.4.1.-]
- pgaD (QRD42_15850): (GenBank) poly-beta-1,6-N-acetyl-D-glucosamine biosynthesis protein PgaD [K11937]
- pgaD (QRD42_18945): (GenBank) poly-beta-1,6-N-acetyl-D-glucosamine biosynthesis protein PgaD [K11937]
- cysE (QRD42_04310): (GenBank) serine O-acetyltransferase [K00640; EC 2.3.1.30]

The pathway described above: Exopolysaccharide biosynthesis - Enterobacter sp. PGRG2
KEGG pathway enj00543
Class: Metabolism > Glycan biosynthesis and metabolism
